A KEGG organism pathway
Organism: Candidatus Pantoea carbekii (Prokaryotes > Bacteria > Enterobacteria > Pantoea) (part 1 of 4)
Genes are placed on KEGG's reference pathway by orthology. The organism may not use every step.

Reaction sequence 1
Step 1: Acetyl-[acyl-carrier protein] + Malonyl-[acyl-carrier protein] <=> Acetoacetyl-[acp]. Acetyl-[acyl-carrier protein] + Malonyl-[acyl-carrier protein] <=> Acetoacetyl-[acp] + CO2 + Acyl-carrier protein (R04355, EC 2.3.1.41). Catalysed by 3-oxoacyl-[acyl-carrier-protein] synthase I: fabB (HHS_05340).
Step 2: Acetoacetyl-[acp] <=> (3R)-3-Hydroxybutanoyl-[acyl-carrier protein]. (3R)-3-Hydroxybutanoyl-[acyl-carrier protein] + NADP+ <=> Acetoacetyl-[acp] + NADPH + H+ (R04533, EC 1.1.1.100). Catalysed by 3-oxoacyl-[acyl-carrier protein] reductase: fabG (HHS_06880).
Step 3: (3R)-3-Hydroxybutanoyl-[acyl-carrier protein] <=> But-2-enoyl-[acyl-carrier protein]. (3R)-3-Hydroxybutanoyl-[acyl-carrier protein] <=> But-2-enoyl-[acyl-carrier protein] + H2O (R04428, EC 4.2.1.59). Catalysed by 3-hydroxyacyl-[acyl-carrier protein] dehydratase / trans-2-decenoyl-[acyl-carrier protein] isomerase: fabA (HHS_07080); 3-hydroxyacyl-[acyl-carrier-protein] dehydratase: fabZ (HHS_04390).
Step 4: But-2-enoyl-[acyl-carrier protein] <=> Butyryl-[acp]. Butyryl-[acp] + NAD+ <=> But-2-enoyl-[acyl-carrier protein] + NADH + H+ (R04429, EC 1.3.1.9). Catalysed by enoyl-[acyl-carrier protein] reductase I: HHS_06340. Alternatively: Butyryl-[acp] + NADP+ <=> But-2-enoyl-[acyl-carrier protein] + NADPH + H+ (R04430, EC 1.3.1.10). Catalysed by enoyl-[acyl-carrier protein] reductase I: HHS_06340.
Step 5: Butyryl-[acp] + Malonyl-[acyl-carrier protein] <=> 3-Oxohexanoyl-[acp]. Butyryl-[acp] + Malonyl-[acyl-carrier protein] <=> 3-Oxohexanoyl-[acp] + CO2 + Acyl-carrier protein (R04952, EC 2.3.1.41). Catalysed by 3-oxoacyl-[acyl-carrier-protein] synthase I: fabB.
Step 6: 3-Oxohexanoyl-[acp] <=> (3R)-3-Hydroxyhexanoyl-[acyl-carrier protein]. (3R)-3-Hydroxyhexanoyl-[acyl-carrier protein] + NADP+ <=> 3-Oxohexanoyl-[acp] + NADPH + H+ (R04953, EC 1.1.1.100). Catalysed by 3-oxoacyl-[acyl-carrier protein] reductase: fabG.
Step 7: (3R)-3-Hydroxyhexanoyl-[acyl-carrier protein] <=> trans-Hex-2-enoyl-[acp]. (3R)-3-Hydroxyhexanoyl-[acyl-carrier protein] <=> trans-Hex-2-enoyl-[acp] + H2O (R04954, EC 4.2.1.59). Catalysed by 3-hydroxyacyl-[acyl-carrier protein] dehydratase / trans-2-decenoyl-[acyl-carrier protein] isomerase: fabA; 3-hydroxyacyl-[acyl-carrier-protein] dehydratase: fabZ.
Step 8: trans-Hex-2-enoyl-[acp] <=> Hexanoyl-[acp]. Hexanoyl-[acp] + NAD+ <=> trans-Hex-2-enoyl-[acp] + NADH + H+ (R04955, EC 1.3.1.9). Catalysed by enoyl-[acyl-carrier protein] reductase I: HHS_06340. Alternatively: Hexanoyl-[acp] + NADP+ <=> trans-Hex-2-enoyl-[acp] + NADPH + H+ (R04956, EC 1.3.1.10). Catalysed by enoyl-[acyl-carrier protein] reductase I: HHS_06340.
Step 9: Hexanoyl-[acp] + Malonyl-[acyl-carrier protein] <=> 3-Oxooctanoyl-[acp]. Hexanoyl-[acp] + Malonyl-[acyl-carrier protein] <=> 3-Oxooctanoyl-[acp] + CO2 + Acyl-carrier protein (R04957, EC 2.3.1.41). Catalysed by 3-oxoacyl-[acyl-carrier-protein] synthase I: fabB.
Step 10: 3-Oxooctanoyl-[acp] <=> (3R)-3-Hydroxyoctanoyl-[acyl-carrier protein]. (3R)-3-Hydroxyoctanoyl-[acyl-carrier protein] + NADP+ <=> 3-Oxooctanoyl-[acp] + NADPH + H+ (R04536, EC 1.1.1.100). Catalysed by 3-oxoacyl-[acyl-carrier protein] reductase: fabG.
Step 11: (3R)-3-Hydroxyoctanoyl-[acyl-carrier protein] <=> trans-Oct-2-enoyl-[acp]. (3R)-3-Hydroxyoctanoyl-[acyl-carrier protein] <=> trans-Oct-2-enoyl-[acp] + H2O (R04537, EC 4.2.1.59). Catalysed by 3-hydroxyacyl-[acyl-carrier protein] dehydratase / trans-2-decenoyl-[acyl-carrier protein] isomerase: fabA; 3-hydroxyacyl-[acyl-carrier-protein] dehydratase: fabZ.
Step 12: trans-Oct-2-enoyl-[acp] <=> Octanoyl-[acp]. Octanoyl-[acp] + NAD+ <=> trans-Oct-2-enoyl-[acp] + NADH + H+ (R04958, EC 1.3.1.9). Catalysed by enoyl-[acyl-carrier protein] reductase I: HHS_06340. Alternatively: Octanoyl-[acp] + NADP+ <=> trans-Oct-2-enoyl-[acp] + NADPH + H+ (R04959, EC 1.3.1.10). Catalysed by enoyl-[acyl-carrier protein] reductase I: HHS_06340.
Step 13: Octanoyl-[acp] + Malonyl-[acyl-carrier protein] <=> 3-Oxodecanoyl-[acp]. Octanoyl-[acp] + Malonyl-[acyl-carrier protein] <=> 3-Oxodecanoyl-[acp] + CO2 + Acyl-carrier protein (R04960, EC 2.3.1.41). Catalysed by 3-oxoacyl-[acyl-carrier-protein] synthase I: fabB.
Step 14: 3-Oxodecanoyl-[acp] <=> (3R)-3-Hydroxydecanoyl-[acyl-carrier protein]. (3R)-3-Hydroxydecanoyl-[acyl-carrier protein] + NADP+ <=> 3-Oxodecanoyl-[acp] + NADPH (R04534, EC 1.1.1.100). Catalysed by 3-oxoacyl-[acyl-carrier protein] reductase: fabG.
Step 15: (3R)-3-Hydroxydecanoyl-[acyl-carrier protein] <=> trans-Dec-2-enoyl-[acp]. (3R)-3-Hydroxydecanoyl-[acyl-carrier protein] <=> trans-Dec-2-enoyl-[acp] + H2O (R04535, EC 4.2.1.59). Catalysed by 3-hydroxyacyl-[acyl-carrier protein] dehydratase / trans-2-decenoyl-[acyl-carrier protein] isomerase: fabA; 3-hydroxyacyl-[acyl-carrier-protein] dehydratase: fabZ.
Step 16: trans-Dec-2-enoyl-[acp] <=> Decanoyl-[acp]. Decanoyl-[acp] + NAD+ <=> trans-Dec-2-enoyl-[acp] + NADH + H+ (R04961, EC 1.3.1.9). Catalysed by enoyl-[acyl-carrier protein] reductase I: HHS_06340. Alternatively: Decanoyl-[acp] + NADP+ <=> trans-Dec-2-enoyl-[acp] + NADPH + H+ (R04962, EC 1.3.1.10). Catalysed by enoyl-[acyl-carrier protein] reductase I: HHS_06340.
Step 17: Decanoyl-[acp] + Malonyl-[acyl-carrier protein] <=> 3-Oxododecanoyl-[acp]. Decanoyl-[acp] + Malonyl-[acyl-carrier protein] <=> 3-Oxododecanoyl-[acp] + CO2 + Acyl-carrier protein (R04963, EC 2.3.1.41). Catalysed by 3-oxoacyl-[acyl-carrier-protein] synthase I: fabB.
Step 18: 3-Oxododecanoyl-[acp] <=> (3R)-3-Hydroxydodecanoyl-[acyl-carrier protein]. (3R)-3-Hydroxydodecanoyl-[acyl-carrier protein] + NADP+ <=> 3-Oxododecanoyl-[acp] + NADPH + H+ (R04964, EC 1.1.1.100). Catalysed by 3-oxoacyl-[acyl-carrier protein] reductase: fabG.
Step 19: (3R)-3-Hydroxydodecanoyl-[acyl-carrier protein] <=> trans-Dodec-2-enoyl-[acp]. (3R)-3-Hydroxydodecanoyl-[acyl-carrier protein] <=> trans-Dodec-2-enoyl-[acp] + H2O (R04965, EC 4.2.1.59). Catalysed by 3-hydroxyacyl-[acyl-carrier protein] dehydratase / trans-2-decenoyl-[acyl-carrier protein] isomerase: fabA; 3-hydroxyacyl-[acyl-carrier-protein] dehydratase: fabZ.
Step 20: trans-Dodec-2-enoyl-[acp] <=> Dodecanoyl-[acyl-carrier protein]. Dodecanoyl-[acyl-carrier protein] + NAD+ <=> trans-Dodec-2-enoyl-[acp] + NADH + H+ (R04724, EC 1.3.1.9). Catalysed by enoyl-[acyl-carrier protein] reductase I: HHS_06340. Alternatively: Dodecanoyl-[acyl-carrier protein] + NADP+ <=> trans-Dodec-2-enoyl-[acp] + NADPH + H+ (R04725, EC 1.3.1.10). Catalysed by enoyl-[acyl-carrier protein] reductase I: HHS_06340.
Step 21: Dodecanoyl-[acyl-carrier protein] + Malonyl-[acyl-carrier protein] <=> 3-Oxotetradecanoyl-[acp]. Dodecanoyl-[acyl-carrier protein] + Malonyl-[acyl-carrier protein] <=> 3-Oxotetradecanoyl-[acp] + CO2 + Acyl-carrier protein (R04726, EC 2.3.1.41). Catalysed by 3-oxoacyl-[acyl-carrier-protein] synthase I: fabB.
Step 22: 3-Oxotetradecanoyl-[acp] <=> (3R)-3-Hydroxytetradecanoyl-[acyl-carrier protein]. (3R)-3-Hydroxytetradecanoyl-[acyl-carrier protein] + NADP+ <=> 3-Oxotetradecanoyl-[acp] + NADPH + H+ (R04566, EC 1.1.1.100). Catalysed by 3-oxoacyl-[acyl-carrier protein] reductase: fabG.
Step 23: (3R)-3-Hydroxytetradecanoyl-[acyl-carrier protein] <=> trans-Tetradec-2-enoyl-[acp]. (3R)-3-Hydroxytetradecanoyl-[acyl-carrier protein] <=> trans-Tetradec-2-enoyl-[acp] + H2O (R04568, EC 4.2.1.59). Catalysed by 3-hydroxyacyl-[acyl-carrier protein] dehydratase / trans-2-decenoyl-[acyl-carrier protein] isomerase: fabA; 3-hydroxyacyl-[acyl-carrier-protein] dehydratase: fabZ.
Step 24: trans-Tetradec-2-enoyl-[acp] <=> Tetradecanoyl-[acp]. Tetradecanoyl-[acp] + NAD+ <=> trans-Tetradec-2-enoyl-[acp] + NADH + H+ (R04966, EC 1.3.1.9). Catalysed by enoyl-[acyl-carrier protein] reductase I: HHS_06340. Alternatively: Tetradecanoyl-[acp] + NADP+ <=> trans-Tetradec-2-enoyl-[acp] + NADPH + H+ (R04967, EC 1.3.1.10). Catalysed by enoyl-[acyl-carrier protein] reductase I: HHS_06340.
Step 25: Tetradecanoyl-[acp] + Malonyl-[acyl-carrier protein] <=> 3-Oxohexadecanoyl-[acp]. Tetradecanoyl-[acp] + Malonyl-[acyl-carrier protein] <=> 3-Oxohexadecanoyl-[acp] + CO2 + Acyl-carrier protein (R04968, EC 2.3.1.41). Catalysed by 3-oxoacyl-[acyl-carrier-protein] synthase I: fabB.
Step 26: 3-Oxohexadecanoyl-[acp] <=> (3R)-3-Hydroxypalmitoyl-[acyl-carrier protein]. (3R)-3-Hydroxypalmitoyl-[acyl-carrier protein] + NADP+ <=> 3-Oxohexadecanoyl-[acp] + NADPH + H+ (R04543, EC 1.1.1.100). Catalysed by 3-oxoacyl-[acyl-carrier protein] reductase: fabG.
Step 27: (3R)-3-Hydroxypalmitoyl-[acyl-carrier protein] <=> trans-Hexadec-2-enoyl-[acp]. (3R)-3-Hydroxypalmitoyl-[acyl-carrier protein] <=> trans-Hexadec-2-enoyl-[acp] + H2O (R04544, EC 4.2.1.59). Catalysed by 3-hydroxyacyl-[acyl-carrier protein] dehydratase / trans-2-decenoyl-[acyl-carrier protein] isomerase: fabA; 3-hydroxyacyl-[acyl-carrier-protein] dehydratase: fabZ.
Step 28: trans-Hexadec-2-enoyl-[acp] <=> Hexadecanoyl-[acp]. Hexadecanoyl-[acp] + NAD+ <=> trans-Hexadec-2-enoyl-[acp] + NADH + H+ (R04969, EC 1.3.1.9). Catalysed by enoyl-[acyl-carrier protein] reductase I: HHS_06340. Alternatively: Hexadecanoyl-[acp] + NADP+ <=> trans-Hexadec-2-enoyl-[acp] + NADPH + H+ (R04970, EC 1.3.1.10). Catalysed by enoyl-[acyl-carrier protein] reductase I: HHS_06340.

Reaction sequence 2
Step 1: beta-D-Glucose 6-phosphate <=> D-Glucono-1,5-lactone 6-phosphate. beta-D-Glucose 6-phosphate + NADP+ <=> D-Glucono-1,5-lactone 6-phosphate + NADPH + H+ (R02736, EC 1.1.1.363, 1.1.1.49). Catalysed by glucose-6-phosphate 1-dehydrogenase: zwf (HHS_05990). Alternatively: beta-D-Glucose 6-phosphate + NAD+ <=> D-Glucono-1,5-lactone 6-phosphate + NADH + H+ (R10907, EC 1.1.1.363). Catalysed by glucose-6-phosphate 1-dehydrogenase: zwf.
Step 2: D-Glucono-1,5-lactone 6-phosphate <=> 6-Phospho-D-gluconate. D-Glucono-1,5-lactone 6-phosphate + H2O <=> 6-Phospho-D-gluconate (R02035, EC 3.1.1.31). Catalysed by 6-phosphogluconolactonase: HHS_07430.
Step 3: 6-Phospho-D-gluconate <=> D-Ribulose 5-phosphate. 6-Phospho-D-gluconate + NADP+ <=> D-Ribulose 5-phosphate + CO2 + NADPH + H+ (R01528, EC 1.1.1.44). Catalysed by 6-phosphogluconate dehydrogenase: gnd (HHS_05700). Alternatively: 6-Phospho-D-gluconate + NAD+ <=> D-Ribulose 5-phosphate + CO2 + NADH + H+ (R10221, EC 1.1.1.343). Catalysed by 6-phosphogluconate dehydrogenase: gnd.
Step 4: D-Ribulose 5-phosphate <=> D-Xylulose 5-phosphate (R01529, EC 5.1.3.1). Catalysed by ribulose-phosphate 3-epimerase: rpe (HHS_02150).
Step 5: From the product of step 3: D-Ribulose 5-phosphate <=> D-Ribose 5-phosphate. D-Ribose 5-phosphate <=> D-Ribulose 5-phosphate (R01056, EC 5.3.1.6). Catalysed by ribose 5-phosphate isomerase A: rpiA (HHS_01370).
Step 6: D-Ribose 5-phosphate + D-Xylulose 5-phosphate <=> Sedoheptulose 7-phosphate + D-Glyceraldehyde 3-phosphate. Sedoheptulose 7-phosphate + D-Glyceraldehyde 3-phosphate <=> D-Ribose 5-phosphate + D-Xylulose 5-phosphate (R01641, EC 2.2.1.1). Catalysed by transketolase: tktA (HHS_01340).
Step 7: Sedoheptulose 7-phosphate + D-Glyceraldehyde 3-phosphate <=> D-Erythrose 4-phosphate + D-Fructose 6-phosphate (R08575, EC 2.2.1.2). Catalysed by transaldolase: talB (HHS_05080).
Step 8: D-Erythrose 4-phosphate + D-Xylulose 5-phosphate <=> D-Fructose 6-phosphate + D-Glyceraldehyde 3-phosphate. D-Fructose 6-phosphate + D-Glyceraldehyde 3-phosphate <=> D-Erythrose 4-phosphate + D-Xylulose 5-phosphate (R01067, EC 2.2.1.1). Catalysed by transketolase: tktA.
Step 9: D-Fructose 6-phosphate <=> alpha-D-Glucose 6-phosphate. alpha-D-Glucose 6-phosphate <=> D-Fructose 6-phosphate (R13199, EC 5.3.1.9). Catalysed by glucose-6-phosphate isomerase: pgi (HHS_01200).
Step 10: alpha-D-Glucose 6-phosphate <=> beta-D-Glucose 6-phosphate (R02739, EC 5.3.1.9). Catalysed by glucose-6-phosphate isomerase: pgi.

Reaction sequence 3
Step 1: Acetyl-CoA + Oxaloacetate <=> Citrate. Citrate + CoA <=> Acetyl-CoA + H2O + Oxaloacetate (R00351, EC 2.3.3.1). Catalysed by citrate synthase: gltA (HHS_07570).
Step 2: Citrate <=> Isocitrate. Citrate <=> cis-Aconitate + H2O (R01325, EC 4.2.1.3). Catalysed by aconitate hydratase: acnA (HHS_06280). Then: Isocitrate <=> cis-Aconitate + H2O (R01900, EC 4.2.1.3). Catalysed by aconitate hydratase: acnA. Alternatively: Citrate <=> Isocitrate (R01324, EC 4.2.1.3). Catalysed by aconitate hydratase: acnA.
Step 3: Isocitrate <=> 2-Oxoglutarate. Isocitrate + NADP+ <=> Oxalosuccinate + NADPH + H+ (R01899, EC 1.1.1.42). Catalysed by isocitrate dehydrogenase: icd (HHS_06690). Then: Oxalosuccinate <=> 2-Oxoglutarate + CO2 (R00268, EC 1.1.1.42). Catalysed by isocitrate dehydrogenase: icd. Alternatively: Isocitrate + NADP+ <=> 2-Oxoglutarate + CO2 + NADPH + H+ (R00267, EC 1.1.1.42). Catalysed by isocitrate dehydrogenase: icd.
Step 4: 2-Oxoglutarate + Enzyme N6-(lipoyl)lysine => [Dihydrolipoyllysine-residue succinyltransferase] S-succinyldihydrolipoyllysine. 2-Oxoglutarate + Thiamin diphosphate <=> 3-Carboxy-1-hydroxypropyl-ThPP + CO2 (R00621, EC 1.2.4.2). Catalysed by 2-oxoglutarate dehydrogenase E1 component: sucA (HHS_07520). Then: 3-Carboxy-1-hydroxypropyl-ThPP + Enzyme N6-(lipoyl)lysine <=> [Dihydrolipoyllysine-residue succinyltransferase] S-succinyldihydrolipoyllysine + Thiamin diphosphate (R03316, EC 1.2.4.2). Catalysed by 2-oxoglutarate dehydrogenase E1 component: sucA. Alternatively: 2-Oxoglutarate + Enzyme N6-(lipoyl)lysine <=> [Dihydrolipoyllysine-residue succinyltransferase] S-succinyldihydrolipoyllysine + CO2 (R01700, EC 1.2.4.2). Catalysed by 2-oxoglutarate dehydrogenase E1 component: sucA.
Step 5: [Dihydrolipoyllysine-residue succinyltransferase] S-succinyldihydrolipoyllysine => Succinyl-CoA + Enzyme N6-(dihydrolipoyl)lysine. Succinyl-CoA + Enzyme N6-(dihydrolipoyl)lysine <=> CoA + [Dihydrolipoyllysine-residue succinyltransferase] S-succinyldihydrolipoyllysine (R02570, EC 2.3.1.61). Catalysed by 2-oxoglutarate dehydrogenase E2 component (dihydrolipoamide succinyltransferase): HHS_07510.
Step 6: Enzyme N6-(dihydrolipoyl)lysine <=> Enzyme N6-(lipoyl)lysine. Enzyme N6-(dihydrolipoyl)lysine + NAD+ <=> Enzyme N6-(lipoyl)lysine + NADH + H+ (R07618, EC 1.8.1.4). Catalysed by dihydrolipoyl dehydrogenase: lpdA (HHS_04630).
Step 7: Succinyl-CoA <=> Succinate. ATP + Succinate + CoA <=> ADP + Orthophosphate + Succinyl-CoA (R00405, EC 6.2.1.5). Catalysed by succinyl-CoA synthetase alpha subunit: sucD (HHS_07490); succinyl-CoA synthetase beta subunit: sucC (HHS_07500).
Step 8: Succinate <=> Fumarate. Quinone + Succinate <=> Hydroquinone + Fumarate (R02164, EC 1.3.5.1). Catalysed by succinate dehydrogenase flavoprotein subunit: sdhA (HHS_07540); succinate dehydrogenase iron-sulfur subunit: sdhB (HHS_07530); succinate dehydrogenase cytochrome b subunit: sdhC (HHS_07560); succinate dehydrogenase membrane anchor subunit: sdhD (HHS_07550).
Step 9: Fumarate <=> (S)-Malate. (S)-Malate <=> Fumarate + H2O (R01082, EC 4.2.1.2). Catalysed by fumarate hydratase, class II: fumC (HHS_06360).
Step 10: (S)-Malate <=> Oxaloacetate. (S)-Malate + NAD+ <=> Oxaloacetate + NADH + H+ (R00342, EC 1.1.1.37). Catalysed by malate dehydrogenase: mdh (HHS_02690).

Reaction sequence 4
Step 1: 5-Phospho-alpha-D-ribose 1-diphosphate <=> 1-(5-Phospho-D-ribosyl)-ATP. 1-(5-Phospho-D-ribosyl)-ATP + Diphosphate <=> ATP + 5-Phospho-alpha-D-ribose 1-diphosphate (R01071, EC 2.4.2.17). Catalysed by ATP phosphoribosyltransferase: hisG (HHS_05780).
Step 2: 1-(5-Phospho-D-ribosyl)-ATP <=> Phosphoribosyl-AMP. 1-(5-Phospho-D-ribosyl)-ATP + H2O <=> Phosphoribosyl-AMP + Diphosphate (R04035, EC 3.6.1.31). Catalysed by phosphoribosyl-AMP cyclohydrolase / phosphoribosyl-ATP pyrophosphohydrolase: hisI (HHS_05710).
Step 3: Phosphoribosyl-AMP <=> 5-(5-Phospho-D-ribosylaminoformimino)-1-(5-phosphoribosyl)-imidazole-4-carboxamide. Phosphoribosyl-AMP + H2O <=> 5-(5-Phospho-D-ribosylaminoformimino)-1-(5-phosphoribosyl)-imidazole-4-carboxamide (R04037, EC 3.5.4.19). Catalysed by phosphoribosyl-AMP cyclohydrolase / phosphoribosyl-ATP pyrophosphohydrolase: hisI.
Step 4: 5-(5-Phospho-D-ribosylaminoformimino)-1-(5-phosphoribosyl)-imidazole-4-carboxamide <=> N-(5'-Phospho-D-1'-ribulosylformimino)-5-amino-1-(5''-phospho-D-ribosyl)-4-imidazolecarboxamide (R04640, EC 5.3.1.16). Catalysed by phosphoribosylformimino-5-aminoimidazole carboxamide ribotide isomerase: hisA (HHS_05730).
Step 5: N-(5'-Phospho-D-1'-ribulosylformimino)-5-amino-1-(5''-phospho-D-ribosyl)-4-imidazolecarboxamide <=> D-erythro-1-(Imidazol-4-yl)glycerol 3-phosphate. N-(5'-Phospho-D-1'-ribulosylformimino)-5-amino-1-(5''-phospho-D-ribosyl)-4-imidazolecarboxamide + L-Glutamine <=> D-erythro-1-(Imidazol-4-yl)glycerol 3-phosphate + 1-(5'-Phosphoribosyl)-5-amino-4-imidazolecarboxamide + L-Glutamate (R04558, EC 4.3.2.10). Catalysed by imidazole glycerol-phosphate synthase subunit HisF: hisF (HHS_05720); imidazole glycerol-phosphate synthase subunit HisH: hisH (HHS_05740).
Step 6: D-erythro-1-(Imidazol-4-yl)glycerol 3-phosphate <=> 3-(Imidazol-4-yl)-2-oxopropyl phosphate. D-erythro-1-(Imidazol-4-yl)glycerol 3-phosphate <=> 3-(Imidazol-4-yl)-2-oxopropyl phosphate + H2O (R03457, EC 4.2.1.19). Catalysed by imidazoleglycerol-phosphate dehydratase / histidinol-phosphatase: hisB (HHS_05750).
Step 7: 3-(Imidazol-4-yl)-2-oxopropyl phosphate <=> L-Histidinol phosphate. L-Histidinol phosphate + 2-Oxoglutarate <=> 3-(Imidazol-4-yl)-2-oxopropyl phosphate + L-Glutamate (R03243, EC 2.6.1.9). Catalysed by histidinol-phosphate aminotransferase: hisC (HHS_05760).
Step 8: L-Histidinol phosphate <=> L-Histidinol. L-Histidinol phosphate + H2O <=> L-Histidinol + Orthophosphate (R03013, EC 3.1.3.15). Catalysed by imidazoleglycerol-phosphate dehydratase / histidinol-phosphatase: hisB.
Step 9: L-Histidinol <=> L-Histidinal. L-Histidinol + NAD+ <=> L-Histidinal + NADH + H+ (R03012, EC 1.1.1.23). Catalysed by histidinol dehydrogenase: hisD (HHS_05770).
Step 10: L-Histidinal <=> L-Histidine. L-Histidinal + H2O + NAD+ <=> L-Histidine + NADH + H+ (R01163, EC 1.1.1.23). Catalysed by histidinol dehydrogenase: hisD.

Reaction sequence 5
Step 1: alpha-D-Glucose <=> alpha-D-Glucose 6-phosphate. ATP + alpha-D-Glucose <=> ADP + alpha-D-Glucose 6-phosphate (R01786, EC 2.7.1.2). Catalysed by glucokinase: glk (HHS_05290).
Step 2: alpha-D-Glucose 6-phosphate <=> D-Fructose 6-phosphate. Reaction R13199 (pgi), as in step 9 of reaction sequence 2.
Step 3: D-Fructose 6-phosphate <=> D-Fructose 1,6-bisphosphate. ATP + D-Fructose 6-phosphate <=> ADP + D-Fructose 1,6-bisphosphate (R00756, EC 2.7.1.11). Catalysed by 6-phosphofructokinase 1: pfkA (HHS_01020).
Step 4: D-Fructose 1,6-bisphosphate <=> Glycerone phosphate + D-Glyceraldehyde 3-phosphate (R01068, EC 4.1.2.13). Catalysed by fructose-bisphosphate aldolase, class II: fbaA (HHS_01360).
Step 5: Glycerone phosphate <=> D-Glyceraldehyde 3-phosphate. D-Glyceraldehyde 3-phosphate <=> Glycerone phosphate (R01015, EC 5.3.1.1). Catalysed by triosephosphate isomerase (TIM): tpiA (HHS_01030).
Step 6: D-Glyceraldehyde 3-phosphate <=> 3-Phospho-D-glyceroyl phosphate. D-Glyceraldehyde 3-phosphate + Orthophosphate + NAD+ <=> 3-Phospho-D-glyceroyl phosphate + NADH + H+ (R01061, EC 1.2.1.12). Catalysed by glyceraldehyde 3-phosphate dehydrogenase (phosphorylating): gapA (HHS_06120).
Step 7: 3-Phospho-D-glyceroyl phosphate <=> 3-Phospho-D-glycerate. ATP + 3-Phospho-D-glycerate <=> ADP + 3-Phospho-D-glyceroyl phosphate (R01512, EC 2.7.2.3). Catalysed by phosphoglycerate kinase: pgk (HHS_01350).
Step 8: 3-Phospho-D-glycerate <=> 2-Phospho-D-glycerate. 2-Phospho-D-glycerate <=> 3-Phospho-D-glycerate (R01518, EC 5.4.2.11). Catalysed by 2,3-bisphosphoglycerate-dependent phosphoglycerate mutase: gpmA (HHS_07440).
Step 9: 2-Phospho-D-glycerate <=> Phosphoenolpyruvate. 2-Phospho-D-glycerate <=> Phosphoenolpyruvate + H2O (R00658, EC 4.2.1.11). Catalysed by enolase 1/2/3: HHS_01650.
Step 10: Phosphoenolpyruvate <=> Pyruvate. ATP + Pyruvate <=> ADP + Phosphoenolpyruvate (R00200, EC 2.7.1.40). Catalysed by pyruvate kinase: pykF (HHS_06500).

Reaction sequence 6
Step 1: GTP <=> 2,5-Diamino-6-(5-phospho-D-ribosylamino)pyrimidin-4(3H)-one. GTP + 4 H2O <=> Formate + 2,5-Diamino-6-(5-phospho-D-ribosylamino)pyrimidin-4(3H)-one + 2 Orthophosphate (R00425, EC 3.5.4.25). Catalysed by GTP cyclohydrolase II: ribA (HHS_06290).
Step 2: 2,5-Diamino-6-(5-phospho-D-ribosylamino)pyrimidin-4(3H)-one <=> 5-Amino-6-(5'-phosphoribosylamino)uracil. 2,5-Diamino-6-(5-phospho-D-ribosylamino)pyrimidin-4(3H)-one + H2O <=> 5-Amino-6-(5'-phosphoribosylamino)uracil + Ammonia (R03459, EC 3.5.4.26). Catalysed by diaminohydroxyphosphoribosylaminopyrimidine deaminase / 5-amino-6-(5-phosphoribosylamino)uracil reductase: HHS_08060.
Step 3: 5-Amino-6-(5'-phosphoribosylamino)uracil <=> 5-Amino-6-(5'-phospho-D-ribitylamino)uracil. 5-Amino-6-(5'-phospho-D-ribitylamino)uracil + NADP+ <=> 5-Amino-6-(5'-phosphoribosylamino)uracil + NADPH + H+ (R03458, EC 1.1.1.193). Catalysed by diaminohydroxyphosphoribosylaminopyrimidine deaminase / 5-amino-6-(5-phosphoribosylamino)uracil reductase: HHS_08060.
Step 4: 5-Amino-6-(5'-phospho-D-ribitylamino)uracil <=> 5-Amino-6-(1-D-ribitylamino)uracil. 5-Amino-6-(5'-phospho-D-ribitylamino)uracil + H2O <=> 5-Amino-6-(1-D-ribitylamino)uracil + Orthophosphate (R07280, EC 3.1.3.104). Catalysed by FMN hydrolase / 5-amino-6-(5-phospho-D-ribitylamino)uracil phosphatase: yigB (HHS_00100).
Step 5: New starting compound: D-Ribulose 5-phosphate <=> L-3,4-Dihydroxybutan-2-one 4-phosphate. D-Ribulose 5-phosphate <=> L-3,4-Dihydroxybutan-2-one 4-phosphate + Formate (R07281, EC 4.1.99.12). Catalysed by 3,4-dihydroxy 2-butanone 4-phosphate synthase: ribB (HHS_03070).
Step 6: 5-Amino-6-(1-D-ribitylamino)uracil + L-3,4-Dihydroxybutan-2-one 4-phosphate <=> 6,7-Dimethyl-8-(D-ribityl)lumazine. 5-Amino-6-(1-D-ribitylamino)uracil + L-3,4-Dihydroxybutan-2-one 4-phosphate <=> 6,7-Dimethyl-8-(D-ribityl)lumazine + 2 H2O + Orthophosphate (R04457, EC 2.5.1.78). Catalysed by 6,7-dimethyl-8-ribityllumazine synthase: ribH (HHS_08070).
Step 7: 6,7-Dimethyl-8-(D-ribityl)lumazine <=> Riboflavin. 2 6,7-Dimethyl-8-(D-ribityl)lumazine <=> Riboflavin + 5-Amino-6-(1-D-ribitylamino)uracil (R00066, EC 2.5.1.9). Catalysed by riboflavin synthase: ribE (HHS_06480).
Step 8: Riboflavin <=> FMN. ATP + Riboflavin <=> ADP + FMN (R00549, EC 2.7.1.26). Catalysed by riboflavin kinase / FMN adenylyltransferase: ribF (HHS_05030).
Step 9: FMN <=> FAD. ATP + FMN <=> Diphosphate + FAD (R00161, EC 2.7.7.2). Catalysed by riboflavin kinase / FMN adenylyltransferase: ribF.

Reaction sequence 7 (genes listed for only part of it)
Step 1: L-Aspartate <=> 4-Phospho-L-aspartate. ATP + L-Aspartate <=> ADP + 4-Phospho-L-aspartate (R00480, EC 2.7.2.4). Catalysed by aspartate kinase: lysC (HHS_01210); bifunctional aspartokinase / homoserine dehydrogenase 1: thrA (HHS_05110).
Step 2: 4-Phospho-L-aspartate <=> L-Aspartate 4-semialdehyde. L-Aspartate 4-semialdehyde + Orthophosphate + NADP+ <=> 4-Phospho-L-aspartate + NADPH + H+ (R02291, EC 1.2.1.11). Catalysed by aspartate-semialdehyde dehydrogenase: asd (HHS_01230).
Step 3: L-Aspartate 4-semialdehyde <=> L-Homoserine. L-Homoserine + NAD+ <=> L-Aspartate 4-semialdehyde + NADH + H+ (R01773, EC 1.1.1.3). Catalysed by bifunctional aspartokinase / homoserine dehydrogenase 1: thrA. Alternatively: L-Homoserine + NADP+ <=> L-Aspartate 4-semialdehyde + NADPH + H+ (R01775, EC 1.1.1.3). Catalysed by bifunctional aspartokinase / homoserine dehydrogenase 1: thrA.
Step 4: L-Homoserine <=> O-Succinyl-L-homoserine. Succinyl-CoA + L-Homoserine <=> CoA + O-Succinyl-L-homoserine (R01777, EC 2.3.1.46). Catalysed by homoserine O-succinyltransferase/O-acetyltransferase: metA (HHS_01190).
Step 5: O-Succinyl-L-homoserine <=> L-Cystathionine. O-Succinyl-L-homoserine + L-Cysteine <=> L-Cystathionine + Succinate (R03260, EC 2.5.1.48). Catalysed by cystathionine gamma-synthase: metB (HHS_01110).
Step 6: From the product of step 3: L-Homoserine <=> O-Phospho-L-homoserine. ATP + L-Homoserine <=> ADP + O-Phospho-L-homoserine (R01771, EC 2.7.1.39). Catalysed by homoserine kinase: thrB (HHS_05100).
Step 7: O-Phospho-L-homoserine <=> L-Cystathionine. Reaction R13363. No gene is listed for this step.
Step 8: L-Cystathionine <=> L-Homocysteine. L-Cystathionine + H2O <=> L-Homocysteine + Ammonia + Pyruvate (R01286, EC 4.4.1.13). Catalysed by cysteine-S-conjugate beta-lyase: metC (HHS_03100).
Step 9: L-Homocysteine <=> L-Methionine. 5-Methyltetrahydropteroyltri-L-glutamate + L-Homocysteine <=> Tetrahydropteroyltri-L-glutamate + L-Methionine (R04405, EC 2.1.1.14). Catalysed by 5-methyltetrahydropteroyltriglutamate--homocysteine methyltransferase: metE (HHS_00050).

Reaction sequence 8
Step 1: ADP <=> dADP. dADP + Thioredoxin disulfide + H2O <=> Thioredoxin + ADP (R02017, EC 1.17.4.1). Catalysed by ribonucleoside-diphosphate reductase alpha chain: nrdA (HHS_05570); ribonucleoside-diphosphate reductase beta chain: nrdB (HHS_05560).
Step 2: dADP <=> dATP. ATP + dADP <=> ADP + dATP (R01137, EC 2.7.4.6). Catalysed by nucleoside-diphosphate kinase: ndk (HHS_04090).
Step 3: New starting compound: GDP <=> dGDP. dGDP + Thioredoxin disulfide + H2O <=> GDP + Thioredoxin (R02019, EC 1.17.4.1). Catalysed by ribonucleoside-diphosphate reductase alpha chain: nrdA; ribonucleoside-diphosphate reductase beta chain: nrdB.
Step 4: dGDP <=> dGTP. ATP + dGDP <=> ADP + dGTP (R01857, EC 2.7.4.6). Catalysed by nucleoside-diphosphate kinase: ndk.
Step 5: New starting compound: CDP <=> dCDP. dCDP + Thioredoxin disulfide + H2O <=> Thioredoxin + CDP (R02024, EC 1.17.4.1). Catalysed by ribonucleoside-diphosphate reductase alpha chain: nrdA; ribonucleoside-diphosphate reductase beta chain: nrdB.
Step 6: dCDP <=> dCTP. ATP + dCDP <=> ADP + dCTP (R02326, EC 2.7.4.6). Catalysed by nucleoside-diphosphate kinase: ndk.
Step 7: New starting compound: UDP <=> dUDP. dUDP + Thioredoxin disulfide + H2O <=> Thioredoxin + UDP (R02018, EC 1.17.4.1). Catalysed by ribonucleoside-diphosphate reductase alpha chain: nrdA; ribonucleoside-diphosphate reductase beta chain: nrdB.
Step 8: dUDP <=> dUTP. ATP + dUDP <=> ADP + dUTP (R02331, EC 2.7.4.6). Catalysed by nucleoside-diphosphate kinase: ndk.

Reaction sequence 9
Step 1: GTP <=> Formamidopyrimidine nucleoside triphosphate. GTP + H2O <=> Formamidopyrimidine nucleoside triphosphate (R00428, EC 3.5.4.16). Catalysed by GTP cyclohydrolase IA: folE (HHS_05630).
Step 2: Formamidopyrimidine nucleoside triphosphate <=> 2,5-Diaminopyrimidine nucleoside triphosphate. Formamidopyrimidine nucleoside triphosphate + H2O <=> 2,5-Diaminopyrimidine nucleoside triphosphate + Formate (R05046, EC 3.5.4.16). Catalysed by GTP cyclohydrolase IA: folE.
Step 3: 2,5-Diaminopyrimidine nucleoside triphosphate <=> 2,5-Diamino-6-(5'-triphosphoryl-3',4'-trihydroxy-2'-oxopentyl)-amino-4-oxopyrimidine (R05048, EC 3.5.4.16). Catalysed by GTP cyclohydrolase IA: folE.
Step 4: 2,5-Diamino-6-(5'-triphosphoryl-3',4'-trihydroxy-2'-oxopentyl)-amino-4-oxopyrimidine <=> 7,8-Dihydroneopterin 3'-triphosphate. 7,8-Dihydroneopterin 3'-triphosphate + H2O <=> 2,5-Diamino-6-(5'-triphosphoryl-3',4'-trihydroxy-2'-oxopentyl)-amino-4-oxopyrimidine (R04639, EC 3.5.4.16). Catalysed by GTP cyclohydrolase IA: folE.
Step 5: 7,8-Dihydroneopterin 3'-triphosphate <=> 6-Carboxy-5,6,7,8-tetrahydropterin. 7,8-Dihydroneopterin 3'-triphosphate + H2O <=> 6-Carboxy-5,6,7,8-tetrahydropterin + Acetaldehyde + Triphosphate (R09959, EC 4.1.2.50). Catalysed by 6-pyruvoyltetrahydropterin/6-carboxytetrahydropterin synthase: HHS_01670.
Step 6: 6-Carboxy-5,6,7,8-tetrahydropterin <=> 7-Carboxy-7-carbaguanine. 6-Carboxy-5,6,7,8-tetrahydropterin <=> 7-Carboxy-7-carbaguanine + Ammonia (R10002, EC 4.3.99.3). Catalysed by 7-carboxy-7-deazaguanine synthase: ygcF (HHS_01660).
Step 7: 7-Carboxy-7-carbaguanine <=> 7-Cyano-7-carbaguanine. 2 ATP + Ammonia + 7-Carboxy-7-carbaguanine <=> 2 AMP + 2 Diphosphate + 7-Cyano-7-carbaguanine (R09978, EC 6.3.4.20). Catalysed by 7-cyano-7-deazaguanine synthase: queC (HHS_07870).
Step 8: 7-Cyano-7-carbaguanine <=> 7-Aminomethyl-7-carbaguanine. 7-Aminomethyl-7-carbaguanine + 2 NADP+ <=> 7-Cyano-7-carbaguanine + 2 NADPH + 2 H+ (R07605, EC 1.7.1.13). Catalysed by 7-cyano-7-deazaguanine reductase: HHS_01590.

Reaction sequence 10
Step 1: Phosphoenolpyruvate + D-Erythrose 4-phosphate <=> 2-Dehydro-3-deoxy-D-arabino-heptonate 7-phosphate. Phosphoenolpyruvate + D-Erythrose 4-phosphate + H2O <=> 2-Dehydro-3-deoxy-D-arabino-heptonate 7-phosphate + Orthophosphate (R01826, EC 2.5.1.54). Catalysed by 3-deoxy-7-phosphoheptulonate synthase: aroF (HHS_01910).
Step 2: 2-Dehydro-3-deoxy-D-arabino-heptonate 7-phosphate <=> 3-Dehydroquinate. 2-Dehydro-3-deoxy-D-arabino-heptonate 7-phosphate <=> 3-Dehydroquinate + Orthophosphate (R03083, EC 4.2.3.4). Catalysed by 3-dehydroquinate synthase: aroB (HHS_02130).
Step 3: 3-Dehydroquinate <=> 3-Dehydroshikimate. 3-Dehydroquinate <=> 3-Dehydroshikimate + H2O (R03084, EC 4.2.1.10). Catalysed by 3-dehydroquinate dehydratase II: HHS_02620.
Step 4: 3-Dehydroshikimate <=> Shikimate. Shikimate + NADP+ <=> 3-Dehydroshikimate + NADPH + H+ (R02413, EC 1.1.1.25). Catalysed by shikimate dehydrogenase: aroE (HHS_02590).
Step 5: Shikimate <=> Shikimate 3-phosphate. ATP + Shikimate <=> ADP + Shikimate 3-phosphate (R02412, EC 2.7.1.71). Catalysed by shikimate kinase: aroK (HHS_02120), HHS_08120.
Step 6: Shikimate 3-phosphate <=> 5-O-(1-Carboxyvinyl)-3-phosphoshikimate. Phosphoenolpyruvate + Shikimate 3-phosphate <=> Orthophosphate + 5-O-(1-Carboxyvinyl)-3-phosphoshikimate (R03460, EC 2.5.1.19). Catalysed by 3-phosphoshikimate 1-carboxyvinyltransferase: aroA (HHS_07200).
Step 7: 5-O-(1-Carboxyvinyl)-3-phosphoshikimate <=> Chorismate. 5-O-(1-Carboxyvinyl)-3-phosphoshikimate <=> Chorismate + Orthophosphate (R01714, EC 4.2.3.5). Catalysed by chorismate synthase: aroC (HHS_05330).

Reaction sequence 11
Step 1: D-Fructose 6-phosphate <=> D-Glucosamine 6-phosphate. L-Glutamine + D-Fructose 6-phosphate <=> L-Glutamate + D-Glucosamine 6-phosphate (R00768, EC 2.6.1.16). Catalysed by glutamine---fructose-6-phosphate transaminase (isomerizing): glmS (HHS_00380).

This pathway is Metabolic pathways - Candidatus Pantoea carbekii.
KEGG pathway hhs01100
Class: Pathway map
